Organism: Homo sapiens
Category: Metabolite Pathway / Metabolic

Summary
A triglyceride (TG, triacylglycerol, TAG, or triacylglyceride) is an ester derived from glycerol and three fatty acids. Triglycerides are the main constituents of body fat in humans and other animals, as well as vegetable fat. They are also present in the blood to enable the bidirectional transference of adipose fat and blood glucose from the liver, and are a major component of human skin oils. (Wikipedia) De novo biosynthesis of triglycerides is also known as the phosphatidic acid pathway, and it is mainly associated with the liver and adipose tissue. All membrane-localized enzymes are coloured dark green in the image. First, dihydroxyacetone phosphate (or glycerone phosphate) from glycolysis is used by the cytosolic enzyme glycerol-3-phosphate dehydrogenase [NAD(+)] to synthesize sn-glycerol 3-phosphate. Second, the mitochondrial outer membrane enzyme glycerol-3-phosphate acyltransferase esterifies an acyl-group to the sn-1 position of sn-glycerol 3-phosphate to form 1-acyl-sn-glycerol 3-phosphate (lysophosphatidic acid or LPA). The next three steps are localized to the endoplasmic reticulum membrane. The enzyme 1-acyl-sn-glycerol-3-phosphate acyltransferase converts LPA into phosphatidic acid (1,2-diacyl-sn-glycerol 3-phosphate) by esterifying an acyl-group to the sn-2 position of the glycerol backbone. Next, magnesium-dependent phosphatidate phosphatase catalyzes the conversion of phosphatidic acid into diacylglycerol. Last, the enzyme diacylglycerol O-acyltransferase synthesizes triacylglycerol from diacylglycerol and a fatty acyl-CoA.

Reactions and transport
1. NADH + Dihydroxyacetone phosphate + Hydrogen Ion => NAD + Glycerol 3-phosphate; catalyst: Glycerol-3-phosphate dehydrogenase [NAD(+)], cytoplasmic (GPD1)
2. Palmitoleyl-CoA + Glycerol 3-phosphate => Coenzyme A + LPA(16:1(9Z)/0:0); catalyst: Glycerol-3-phosphate acyltransferase 1, mitochondrial (GPAM)
3. Eicosapentaenoyl-CoA + LPA(16:1(9Z)/0:0) => Coenzyme A + PA(16:1(9Z)/20:5(5Z,8Z,11Z,14Z,17Z)); catalyst: 1-acyl-sn-glycerol-3-phosphate acyltransferase alpha (AGPAT1)
4. Water + PA(16:1(9Z)/20:5(5Z,8Z,11Z,14Z,17Z)) => DG(16:1(9Z)/20:5(5Z,8Z,11Z,14Z,17Z)/0:0) + Phosphate; catalyst: Phosphatidate phosphatase LPIN1 (LPIN1)
5. gamma-Linolenoyl-CoA + DG(16:1(9Z)/20:5(5Z,8Z,11Z,14Z,17Z)/0:0) => Coenzyme A + TG(16:1(9Z)/20:5(5Z,8Z,11Z,14Z,17Z)/18:3(6Z,9Z,12Z)); catalyst: Diacylglycerol O-acyltransferase 1 (DGAT1)

Linked pathways
Glycolysis via Dihydroxyacetone phosphate

Proteins
Glycerol-3-phosphate acyltransferase 1, mitochondrial (GPAM, Q9HCL2); Glycerol-3-phosphate dehydrogenase [NAD(+)], cytoplasmic (GPD1, P21695); 1-acyl-sn-glycerol-3-phosphate acyltransferase alpha (AGPAT1, Q99943); Diacylglycerol O-acyltransferase 1 (DGAT1, O75907); Phosphatidate phosphatase LPIN1 (LPIN1, Q14693)

Metabolites
Coenzyme A; DG(16:1(9Z)/20:5(5Z,8Z,11Z,14Z,17Z)/0:0); Dihydroxyacetone phosphate; Eicosapentaenoyl-CoA; Glycerol 3-phosphate; Hydrogen Ion; LPA(16:1(9Z)/0:0); NAD; NADH; PA(16:1(9Z)/20:5(5Z,8Z,11Z,14Z,17Z)); Palmitoleyl-CoA; Phosphate; TG(16:1(9Z)/20:5(5Z,8Z,11Z,14Z,17Z)/18:3(6Z,9Z,12Z)); Water; gamma-Linolenoyl-CoA

References
PMID 18238778, PMID 21873652, PMID 16214399, PMID 8944226, PMID 24549054, PMID 7772607, PMID 14702039, PMID 17974005

Pathway: De Novo Triacylglycerol Biosynthesis TG(16:1(9Z)/20:5(5Z,8Z,11Z,14Z,17Z)/18:3(6Z,9Z,12Z)) (SMP0021616, PW022491)